Alanine and aspartate metabolism in Escherichia coli PA2
Subsystem of AGORA2 Escherichia coli PA2, a genome-scale metabolic model of Escherichia coli PA2, version 2.01. It holds 10 reactions and 12 genes.

reaction | equation | compartment | EC | gene rule | PMID
Alanine Racemase | L-alanine <-> D-alanine | cytosol | 5.1.1.1 | 1005487.3.1722.peg or 1005487.3.4926.peg | -
D-alanine--D-alanine ligase (EC 6.3.2.4) | 2 D-alanine + ATP -> ADP + D-Alanyl-D-alanine + H+ + phosphate | cytosol | 6.3.2.4 | - | -
D-Amino acid dehydrogenase | D-alanine + FAD + H2O -> FADH2 + Ammonium + Pyruvate | cytosol | 1.4.99.1 | ECPA2_RS16290 | -
Argininosuccinate Lyase | N(omega)-(L-Arginino)succinate <-> L-arginine + Fumarate | cytosol | 4.3.2.1 | 1005487.3.1658_25.peg or 1005487.3.4100_26.peg | -
Argininosuccinate Synthase | L-aspartate + ATP + L-citrulline -> AMP + N(omega)-(L-Arginino)succinate + H+ + Diphosphate | cytosol | 6.3.4.5 | 1005487.3.3996_23.peg | -
Asparagine Synthase (Glutamine-Hydrolysing) | L-aspartate + ATP + L-glutamine + H2O -> AMP + L-asparagine + L-glutamate + H+ + Diphosphate | cytosol | 6.3.5.4 | 1005487.3.877_11.peg | -
L-Asparagine Amidohydrolase / Cyanoamino Acid Metabolism / Nitrogen Metabolism Ec:3.5.1.1 Ec:3.5.1.38 | L-asparagine + H2O -> L-aspartate + Ammonium | cytosol | 3.5.1.38 | 1005487.3.2297_16.peg or 1005487.3.3775_15.peg | -
asparagine synthetase | L-aspartate + ATP + Ammonium -> AMP + L-asparagine + H+ + Diphosphate | cytosol | 6.3.1.1 | 1005487.3.4582.peg | -
L-aspartase | L-aspartate -> Fumarate + Ammonium | cytosol | 4.3.1.1 | ECPA2_RS01280 | -
Aspartate Transaminase | 2-Oxoglutarate + L-aspartate <-> L-glutamate + Oxaloacetate | cytosol | 2.6.1.1 | 1005487.3.1203.peg | -

Genes: 1005487.3.1722.peg, 1005487.3.4926.peg, 1005487.3.1658_25.peg, 1005487.3.4100_26.peg, 1005487.3.3996_23.peg, 1005487.3.877_11.peg, 1005487.3.4582.peg, ECPA2_RS01280, 1005487.3.1203.peg, ECPA2_RS16290, 1005487.3.2297_16.peg, 1005487.3.3775_15.peg